Peptidoglycan biosynthesis in Latilactobacillus curvatus
Subsystem of Latilactobacillus_curvatus_ELA214002_testmultiplegenomes (TheMEMOLab/SalmonMicrobialGenomeAtlas_SMGA), a genome-scale metabolic model of Latilactobacillus curvatus. It holds 8 reactions and 6 genes.
The model file names no subsystems; reactions are grouped by the subsystem or pathway that their identifiers have in BiGG, VMH, KEGG or MetaCyc, so a group may be only a fragment of its pathway.

1. UDP N acetylmuramoyl L alanyl D glutamate L lysine gamma ligase ADP forming (R_rxn02009), EC 6.3.2.7
   ATP + L-Lysine + UDP-N-acetylmuramoyl-L-alanyl-D-glutamate → ADP + Phosphate + H+ + udpacmaadglys  (cytosol)
   Genes: Latilactobacillus_curvatus_ELA214002__testmultiplegenomes.RAST.CDS.278

2. UDP N acetylmuramoyl L alanyl D glutamyl L lysine alanyl D alanine (R_rxn03141), EC 6.3.2.10
   ATP + D-Alanyl-D-alanine + UDP-N-acetylmuramoyl-L-alanyl-gamma-D-glutamyl-L-lysine → ADP + Phosphate + H+ + UDP-N-acetylmuramoyl-L-alanyl-gamma-D-glutamyl-L-lysyl-D-alanyl-D-alanine  (cytosol)
   Genes: Latilactobacillus_curvatus_ELA214002__testmultiplegenomes.RAST.CDS.1389

3. UDPMurAcoyl L Ala D gamma Glu L Lys D Ala D Ala undecaprenyl phosphate phospho N acetylmuramoyl pentapeptide transferase (R_rxn03903), EC 2.7.8.13
   UDP-N-acetylmuramoyl-L-alanyl-gamma-D-glutamyl-L-lysyl-D-alanyl-D-alanine + Undecaprenyl phosphate ⇌ UMP + Undecaprenyl-diphospho-N-acetylmuramoyl-L-alanyl-gamma-D-glutamyl-L-lysyl-D-alanyl-D-alanine  (cytosol)
   Genes: Latilactobacillus_curvatus_ELA214002__testmultiplegenomes.RAST.CDS.545

4. UDP N acetyl D glucosamine N acetyl alpha D muramyloyl L Ala gamma D Glu L Lys D Ala D Ala diphosphoundecaprenol 4 beta N acetylglucosaminlytransferase (R_rxn03933), EC 2.4.1.227
   UDP-N-acetyl-D-glucosamine + Undecaprenyl-diphospho-N-acetylmuramoyl-L-alanyl-gamma-D-glutamyl-L-lysyl-D-alanyl-D-alanine ⇌ UDP + Undecaprenyl-diphospho-N-acetylmuramoyl-(N-acetylglucosamine)-L-alanyl-gamma-D-glutamyl-L-lysyl-D-alanyl-D-alanine  (cytosol)
   Genes: Latilactobacillus_curvatus_ELA214002__testmultiplegenomes.RAST.CDS.547

5. Undecaprenyl diphospho N acetylmuramoyl N acetylglucosamine L alanyl gamma D glutamyl L lysyl D alanyl D alanine ammonia ligase ADP forming (R_rxn03407), EC 6.3.5.-
   ATP + Ammonium + Undecaprenyl-diphospho-N-acetylmuramoyl-(N-acetylglucosamine)-L-alanyl-gamma-D-glutamyl-L-lysyl-D-alanyl-D-alanine → ADP + Phosphate + H+ + Undecaprenyl-diphospho-N-acetylmuramoyl-(N-acetylglucosamine)-L-alanyl-D-isoglutaminyl-L-lysyl-D-alanyl-D-alanine  (cytosol)
   Genes: Latilactobacillus_curvatus_ELA214002__testmultiplegenomes.RAST.CDS.720

6. UDP N acetylmuramoyl L alanyl gamma D glutamyl meso 2 6 diaminopimeloyl D alanyl D alanine undecaprenyl phosphate phospho N acetylmuramoyl pentapeptide transferase (R_rxn03904), EC 2.7.8.13
   UDP-N-acetylmuramoyl-L-alanyl-D-glutamyl-meso-2,6-diaminopimeloyl-D-alanyl-D-alanine + Undecaprenyl phosphate ⇌ UMP + Undecaprenyl-diphospho-N-acetylmuramoyl-L-alanyl-D-glutamyl-meso-2,6-diaminopimeloyl-D-alanyl-D-alanine  (cytosol)
   Genes: Latilactobacillus_curvatus_ELA214002__testmultiplegenomes.RAST.CDS.545

7. UDP N acetyl D glucosamine undecaprenyl diphospho N acetylmuramoyl L alanyl gamma D glutamyl meso 2 6 diaminopimeloyl D alanyl D alanine 4 beta N acetylglucosaminlytransferase (R_rxn03408), EC 2.4.1.227
   UDP-N-acetyl-D-glucosamine + Undecaprenyl-diphospho-N-acetylmuramoyl-L-alanyl-D-glutamyl-meso-2,6-diaminopimeloyl-D-alanyl-D-alanine ⇌ UDP + Undecaprenyl-diphospho-N-acetylmuramoyl-(N-acetylglucosamine)-L-ala-D-glu-meso-2,6-diaminopimeloyl-D-ala-D-ala  (cytosol)
   Genes: Latilactobacillus_curvatus_ELA214002__testmultiplegenomes.RAST.CDS.547

8. undecaprenyl diphosphate phosphohydrolase (R_rxn03901), EC 3.6.1.27
   H2O + Undecaprenyl diphosphate → Phosphate + 2 H+ + Undecaprenyl phosphate  (cytosol)
   Genes: Latilactobacillus_curvatus_ELA214002__testmultiplegenomes.RAST.CDS.1092